SRR9275420.asm1 (Gibbons-Lab/2021_microbiome_course_data): Glycine, serine and threonine metabolism
Organism: an organism or community that the file does not name
7 reactions and 6 genes.
The model file names no subsystems; reactions are grouped by the subsystem or pathway that their identifiers have in BiGG, VMH, KEGG or MetaCyc, so a group may be only a fragment of its pathway.

1. CHOLD3
   Choline + NADP+ -> Betaine aldehyde + H+ + NADPH  (cytosol)
   Genes: k141_16_292 or k141_16_376

2. Betaine-aldehyde dehydrogenase, EC 1.2.1.8
   Betaine aldehyde + H2O + NAD+ -> Glycine betaine + 2 H+ + NADH  (cytosol)
   Rhea 15305, 15306; KEGG R02565; MetaNetX MNXR96237

3. Glycine-cleavage complex, EC 1.4.4.2
   Glycine + H+ + Lipoylprotein S2X -> S Aminomethyldihydrolipoylprotein CH6NS2X + CO2  (cytosol)
   Genes: k141_4_16
   KEGG R03425; MetaNetX MNXR100067

4. 2-Oxobutanoate dehydrogenase, cytosolic
   2-Oxobutanoate + CoA + NAD+ -> CO2 + NADH + Propanoyl-CoA  (cytosol)
   Genes: k141_13_28
   Rhea 33223, 33224; MetaNetX MNXR102133

5. SERDA
   L-Serine -> 2-aminoprop-2-enoate + H2O + H+  (cytosol)
   Genes: k141_16_5

6. APDH
   2-aminoprop-2-enoate + H2O + H+ -> Ammonium + Pyruvate  (cytosol)

7. L-serine ammonia-lyase, EC 4.3.1.15, 4.3.1.17, 4.3.1.19
   L-Serine -> H+ + Ammonia + Pyruvate  (cytosol)
   Genes: k141_27_2
   Rhea 19169, 19170; KEGG R00220, R00223; MetaNetX MNXR104339